CAG-269_sp944387495 (ParkinsonLab/Chicken_microbiome): limonene degradation IV (anaerobic)
Organism: an organism or community that the file does not name
25 reactions and 1 gene.

1. 2,5-dioxopentanoate:NADP+ 5-oxidoreductase, EC 1.2.1.3, 1.1.1.70
   H2O + NADP + 2,5-Dioxopentanoate <=> 2 H+ + NADPH + 2-Oxoglutarate  (cytosol)
   Genes: k141_96_3746_1176

2. Acetaldehyde:NAD+ oxidoreductase, EC 1.2.1.3, 1.1.1.70
   H2O + NAD + Acetaldehyde => 2 H+ + NADH + Acetate  (cytosol)
   Genes: k141_96_3746_1176

3. 3-aminopropanal:NAD+ oxidoreductase, EC 1.2.1.3, 1.1.1.70
   2 H+ + NADH + beta-Alanine <=> H2O + NAD + 3-Aminopropanal  (cytosol)
   Genes: k141_96_3746_1176

4. D-Glyceraldehyde:NAD+ oxidoreductase, EC 1.2.1.3, 1.1.1.70
   H2O + NAD + D-Glyceraldehyde => 2 H+ + NADH + Glycerate  (cytosol)
   Genes: k141_96_3746_1176

5. 4-Aminobutyraldehyde:NAD+ oxidoreductase, EC 1.2.1.3, 1.1.1.70
   H2O + NADP + 4-Aminobutanal => 2 H+ + NADPH + GABA  (cytosol)
   Genes: k141_96_3746_1176

6. 4-aminobutanal:NAD+ 1-oxidoreductase, EC 1.2.1.3, 1.1.1.70
   H2O + NAD + 4-Aminobutanal => 2 H+ + NADH + GABA  (cytosol)
   Genes: k141_96_3746_1176

7. Indole-3-acetaldehyde:NAD+ oxidoreductase, EC 1.2.1.3, 1.1.1.70
   H2O + NAD + Indoleacetaldehyde <=> 2 H+ + NADH + Indoleacetate  (cytosol)
   Genes: k141_96_3746_1176

8. 2-Propyn-1-al:NAD+ oxidoreductase, EC 1.2.1.3, 1.1.1.70
   H2O + NAD + 2-Propyn-1-al <=> 2 H+ + NADH + Propynoate  (cytosol)
   Genes: k141_96_3746_1176

9. D-Glucuronolactone:NAD+ oxidoreductase, EC 1.2.1.3, 1.1.1.70
   2 H2O + NAD + Glucurone => 3 H+ + NADH + D-Glucarate  (cytosol)
   Genes: k141_96_3746_1176

10. 4-Trimethylammoniobutanal:NAD+ 1-oxidoreductase, EC 1.2.1.3, 1.1.1.70
   H2O + NAD + 4-Trimethylammoniobutanal <=> 2 H+ + NADH + gamma-butyrobetaine  (cytosol)
   Genes: k141_96_3746_1176

11. 3,4-Dihydroxyphenylacetaldehyde:NAD+ oxidoreductase, EC 1.2.1.3, 1.1.1.70
   H2O + NAD + Protocatechuatealdehyde <=> 2 H+ + NADH + Homoprotocatechuate  (cytosol)
   Genes: k141_96_3746_1176

12. (S)-Methylmalonate semialdehyde:NAD+ oxidoreductase, EC 1.2.1.3, 1.1.1.70
   H2O + NAD + 3-Oxo-2-methylpropanoate <=> 2 H+ + NADH + Methylmalonate  (cytosol)
   Genes: k141_96_3746_1176

13. Imidazole acetaldehyde:NAD+ oxidoreductase, EC 1.2.1.3, 1.1.1.70
   H2O + NAD + Imidazole acetaldehyde <=> 2 H+ + NADH + 4-Imidazoleacetate  (cytosol)
   Genes: k141_96_3746_1176

14. 3alpha,7alpha-Dihydroxy-5beta-cholestan-26-al:NAD+ oxidoreductase, EC 1.2.1.3, 1.1.1.70
   H2O + NAD + 3alpha,7alpha-Dihydroxy-5beta-cholestan-26-al <=> 2 H+ + NADH + 3alpha,7alpha-Dihydroxy-5beta-cholestanate  (cytosol)
   Genes: k141_96_3746_1176

15. 3,4-Dihydroxymandelaldehyde:NAD+ oxidoreductase, EC 1.2.1.3, 1.1.1.70
   H2O + NAD + 3,4-Dihydroxymandelaldehyde <=> 2 H+ + NADH + Dihydroxymandelic acid  (cytosol)
   Genes: k141_96_3746_1176

16. 3-Methoxy-4-hydroxyphenylglycolaldehyde:NAD+ oxidoreductase, EC 1.2.1.3, 1.1.1.70
   H2O + NAD + 3-Methoxy-4-hydroxyphenylglycolaldehyde <=> 2 H+ + NADH + Vanillylmandelic acid  (cytosol)
   Genes: k141_96_3746_1176

17. 5-Hydroxyindoleacetaldehyde:NAD+ oxidoreductase, EC 1.2.1.3, 1.1.1.70
   H2O + NAD + 5-Hydroxyindoleacetaldehyde <=> 2 H+ + NADH + 5-Hydroxyindoleacetate  (cytosol)
   Genes: k141_96_3746_1176

18. N4-Acetylaminobutanal:NAD+ oxidoreductase, EC 1.2.1.3, 1.1.1.70
   H2O + NAD + N4-Acetylaminobutanal <=> 2 H+ + NADH + 4-Acetamidobutanoate  (cytosol)
   Genes: k141_96_3746_1176

19. Chloroacetaldehyde:NAD+ oxidoreductase, EC 1.2.1.3, 1.1.1.70
   H2O + NAD + 2-Chloroethanal <=> 2 H+ + NADH + Chloroacetic acid  (cytosol)
   Genes: k141_96_3746_1176

20. Aldehyde:NAD+ oxidoreductase, EC 1.2.1.3, 1.1.1.70
   H2O + NAD + Perillaldehyde <=> 2 H+ + NADH + Perillic acid  (cytosol)
   Genes: k141_96_3746_1176

21. 1-octanal dehydrogenase (NAD+), EC 1.2.1.3, 1.1.1.70
   H2O + NAD + octanal <=> 2 H+ + NADH + octanoate  (cytosol)
   Genes: k141_96_3746_1176

22. fatty aldehyde dehydrogenase, EC 1.2.1.3, 1.1.1.70
   H2O + NAD + 1-Octanal <=> 2 H+ + NADH + octanoate  (cytosol)
   Genes: k141_96_3746_1176

23. aldehyde dehydrogenase, putative / antiquitin, putative, EC 1.2.1.3, 1.1.1.70
   H2O + Acetaldehyde + NADP => 2 H+ + NADPH + Acetate  (cytosol)
   Genes: k141_96_3746_1176

24. 3-Butyn-1-al:NAD+ oxidoreductase, EC 1.2.1.3, 1.1.1.70
   H2O + NAD + 3-Butyn-1-al <=> 2 H+ + NADH + 3-Butynoate  (cytosol)
   Genes: k141_96_3746_1176

25. ALDEHYDE DEHYDROGENASE, EC 1.2.1.3, 1.1.1.70
   H2O + NAD + 2-Oxopropanal => 2 H+ + Pyruvate + NADH  (cytosol)
   Genes: k141_96_3746_1176